Burkholderia.gladioli_20_model (LanCong07/maize): Alternate Carbon and Nitrogen source, Amines and Polyamines Metabolism
Organism: Burkholderia gladioli
4 reactions and 1 gene.
The model file names no subsystems; reactions are grouped by the subsystem or pathway that their identifiers have in BiGG, VMH, KEGG or MetaCyc, so a group may be only a fragment of its pathway.

1. Creatinine iminohydrolase
   Creatinine + H2O + H+ -> N Methylhydantoin + Ammonium  (cytosol)

2. N methylhydantoinase  ATP hydrolysing
   ATP + 2 H2O + N Methylhydantoin -> N Carbamoylsarcosine + ADP + 2 H+ + Phosphate  (cytosol)

3. N carbamoylsarcosine amidohydrolase
   N Carbamoylsarcosine + H2O + 2 H+ -> CO2 + Ammonium + Sarcosine  (cytosol)

4. Sarcosine oxidase  tetrahydrofolate dependent
   O2 + Sarcosine + 5,6,7,8-Tetrahydrofolate -> Glycine + Hydrogen peroxide + 5,10-Methylenetetrahydrofolate  (cytosol)
   Genes: bin2_fa_70